Pathway: Carbon fixation pathways in prokaryotes - Novosphingobium sp. P6W
KEGG pathway nov00720
Organism: Novosphingobium sp. P6W (Prokaryotes > Bacteria > Alphaproteobacteria > Novosphingobium)
Projected from a reference pathway through KEGG orthologs, so not all of it need apply to this organism.
Only part of this genome's gene assignments is listed here.
Class: Metabolism > Energy metabolism

[Reductive citrate cycle (Arnon-Buchanan cycle) (module M00173, partly present)]
1) Acetyl-CoA => Pyruvate. 2 Reduced ferredoxin + Acetyl-CoA + CO2 + 2 H+ <=> 2 Oxidized ferredoxin + Pyruvate + CoA (R01196, EC 1.2.7.11). Catalysed by 2-oxoglutarate/2-oxoacid ferredoxin oxidoreductase subunit alpha: TQ38_010605; 2-oxoglutarate/2-oxoacid ferredoxin oxidoreductase subunit beta: TQ38_010600.
2) Pyruvate => Phosphoenolpyruvate. ATP + Pyruvate + Orthophosphate <=> AMP + Phosphoenolpyruvate + Diphosphate (R00206, EC 2.7.9.1). Catalysed by pyruvate, orthophosphate dikinase: TQ38_009835.
3) Phosphoenolpyruvate => Oxaloacetate. Orthophosphate + Oxaloacetate <=> H2O + Phosphoenolpyruvate + CO2 (R00345, EC 4.1.1.31). Catalysed by phosphoenolpyruvate carboxylase: TQ38_014120.
4) Oxaloacetate => (S)-Malate. (S)-Malate + NAD+ <=> Oxaloacetate + NADH + H+ (R00342, EC 1.1.1.37). Catalysed by malate dehydrogenase: mdh (TQ38_013345).
5) (S)-Malate <=> Fumarate. (S)-Malate <=> Fumarate + H2O (R01082, EC 4.2.1.2). Catalysed by fumarate hydratase, class I: TQ38_000725; fumarate hydratase, class II: fumC (TQ38_012815).
6) Fumarate <=> Succinate. Quinone + Succinate <=> Hydroquinone + Fumarate (R02164, EC 1.3.5.1). Catalysed by succinate dehydrogenase flavoprotein subunit: TQ38_011715; succinate dehydrogenase iron-sulfur subunit: TQ38_010890; succinate dehydrogenase cytochrome b subunit: sdhC (TQ38_011725); succinate dehydrogenase membrane anchor subunit: sdhD (TQ38_011720).
7) Succinate => Succinyl-CoA. ATP + Succinate + CoA <=> ADP + Orthophosphate + Succinyl-CoA (R00405, EC 6.2.1.5). Catalysed by succinyl-CoA synthetase alpha subunit: TQ38_013350; succinyl-CoA synthetase beta subunit: TQ38_000905.
8) Succinyl-CoA => 2-Oxoglutarate. 2 Reduced ferredoxin + Succinyl-CoA + CO2 + 2 H+ <=> 2 Oxidized ferredoxin + 2-Oxoglutarate + CoA (R01197, EC 1.2.7.11, 1.2.7.3). Catalysed by 2-oxoglutarate/2-oxoacid ferredoxin oxidoreductase subunit alpha: TQ38_010605; 2-oxoglutarate/2-oxoacid ferredoxin oxidoreductase subunit beta: TQ38_010600.
9) 2-Oxoglutarate => Isocitrate. Isocitrate + NADP+ <=> 2-Oxoglutarate + CO2 + NADPH + H+ (R00267, EC 1.1.1.42). Catalysed by isocitrate dehydrogenase: TQ38_011620.
10) Isocitrate => cis-Aconitate. Isocitrate <=> cis-Aconitate + H2O (R01900, EC 4.2.1.3). Catalysed by aconitate hydratase 2 / 2-methylisocitrate dehydratase: TQ38_017775; aconitate hydratase A / 2-methylisocitrate dehydratase: acnA (TQ38_015730), acnA (TQ38_026875).
11) cis-Aconitate => Citrate. Citrate <=> cis-Aconitate + H2O (R01325, EC 4.2.1.3). Catalysed by aconitate hydratase 2 / 2-methylisocitrate dehydratase: TQ38_017775; aconitate hydratase A / 2-methylisocitrate dehydratase: acnA.
12) Citrate => (3S)-Citryl-CoA. Reaction R01322.
13) (3S)-Citryl-CoA => Oxaloacetate + Acetyl-CoA. Reaction R00354.

[Further reactions]
* Acetyl-CoA => Malonyl-CoA. ATP + Acetyl-CoA + HCO3- <=> ADP + Orthophosphate + Malonyl-CoA (R00742, EC 6.4.1.2). Catalysed by acetyl-CoA carboxylase, biotin carboxylase subunit: accC (TQ38_013210); acetyl-CoA carboxylase carboxyl transferase subunit alpha: TQ38_013215; acetyl-CoA carboxylase carboxyl transferase subunit beta: TQ38_013200; acetyl-CoA carboxylase biotin carboxyl carrier protein: accB (TQ38_013205).
* (S)-Methylmalonyl-CoA => (R)-Methylmalonyl-CoA. (R)-Methylmalonyl-CoA <=> (S)-Methylmalonyl-CoA (R02765, EC 5.1.99.1). Catalysed by methylmalonyl-CoA/ethylmalonyl-CoA epimerase: mce (TQ38_011175).
* (R)-Methylmalonyl-CoA <=> Succinyl-CoA (R00833, EC 5.4.99.2). Catalysed by methylmalonyl-CoA mutase: TQ38_011170.
* Acetoacetyl-CoA => Acetyl-CoA. 2 Acetyl-CoA <=> CoA + Acetoacetyl-CoA (R00238, EC 2.3.1.16, 2.3.1.9). Catalysed by acetyl-CoA C-acetyltransferase: TQ38_008195, TQ38_010715, TQ38_011180, TQ38_023000, TQ38_026785, TQ38_027195, TQ38_027525, TQ38_028120.
* 10-Formyltetrahydrofolate => 5,10-Methenyltetrahydrofolate. 5,10-Methenyltetrahydrofolate + H2O <=> 10-Formyltetrahydrofolate + H+ (R01655, EC 3.5.4.9). Catalysed by methylenetetrahydrofolate dehydrogenase (NADP+) / methenyltetrahydrofolate cyclohydrolase: TQ38_003870, TQ38_019685.
* 5,10-Methenyltetrahydrofolate => 5,10-Methylenetetrahydrofolate. 5,10-Methylenetetrahydrofolate + NADP+ <=> 5,10-Methenyltetrahydrofolate + NADPH (R01220, EC 1.5.1.5). Catalysed by methylenetetrahydrofolate dehydrogenase (NADP+) / methenyltetrahydrofolate cyclohydrolase: TQ38_003870, TQ38_019685.
* 5,10-Methylenetetrahydrofolate => 5-Methyltetrahydrofolate. 5-Methyltetrahydrofolate + NAD+ <=> 5,10-Methylenetetrahydrofolate + NADH + H+ (R07168, EC 1.5.1.54). Catalysed by methylenetetrahydrofolate reductase (NADH): metF (TQ38_015685).
* Acetyl phosphate <=> Acetate. ATP + Acetate <=> ADP + Acetyl phosphate (R00315, EC 2.7.2.1). Catalysed by acetate kinase: TQ38_012460.
* Acetate => Acetyl-CoA. ATP + Acetate + CoA <=> AMP + Diphosphate + Acetyl-CoA (R00235, EC 6.2.1.1). Catalysed by acetyl-CoA synthetase: TQ38_001915, acs (TQ38_009585), acs (TQ38_027020).
